Lipopolysaccharide biosynthesis - Klebsiella pneumoniae PMK1
KEGG pathway kpx00540
Organism: Klebsiella pneumoniae PMK1 (Prokaryotes > Bacteria > Enterobacteria > Klebsiella)
The steps and any description are KEGG's general ones. This genome's genes are matched to them by orthology.
Class: Metabolism > Glycan biosynthesis and metabolism

KDO2-lipid A biosynthesis, Raetz pathway, LpxL-LpxM type (module M00060, complete in this genome)
1. UDP-N-acetyl-alpha-D-glucosamine => UDP-3-O-(3-hydroxytetradecanoyl)-N-acetylglucosamine. (3R)-3-Hydroxytetradecanoyl-[acyl-carrier protein] + UDP-N-acetyl-alpha-D-glucosamine <=> Acyl-carrier protein + UDP-3-O-(3-hydroxytetradecanoyl)-N-acetylglucosamine (R04567, EC 2.3.1.129). Catalysed by UDP-N-acetylglucosamine acyltransferase: lpxA (PMK1_02502).
2. UDP-3-O-(3-hydroxytetradecanoyl)-N-acetylglucosamine => UDP-3-O-(3-hydroxytetradecanoyl)-D-glucosamine. UDP-3-O-(3-hydroxytetradecanoyl)-N-acetylglucosamine + H2O <=> UDP-3-O-(3-hydroxytetradecanoyl)-D-glucosamine + Acetate (R04587, EC 3.5.1.108). Catalysed by UDP-3-O-[3-hydroxymyristoyl] N-acetylglucosamine deacetylase: lpxC (PMK1_02408).
3. UDP-3-O-(3-hydroxytetradecanoyl)-D-glucosamine => UDP-2,3-bis(3-hydroxytetradecanoyl)glucosamine. UDP-3-O-(3-hydroxytetradecanoyl)-D-glucosamine + (3R)-3-Hydroxytetradecanoyl-[acyl-carrier protein] <=> UDP-2,3-bis(3-hydroxytetradecanoyl)glucosamine + Acyl-carrier protein (R04550, EC 2.3.1.191). Catalysed by UDP-3-O-[3-hydroxymyristoyl] glucosamine N-acyltransferase: lpxD (PMK1_02500).
4. UDP-2,3-bis(3-hydroxytetradecanoyl)glucosamine => Lipid X. UDP-2,3-bis(3-hydroxytetradecanoyl)glucosamine + H2O <=> UMP + Lipid X (R04549, EC 3.6.1.54). Catalysed by UDP-2,3-diacylglucosamine hydrolase: lpxH (PMK1_02810).
5. UDP-2,3-bis(3-hydroxytetradecanoyl)glucosamine + Lipid X => Lipid A disaccharide. UDP-2,3-bis(3-hydroxytetradecanoyl)glucosamine + Lipid X <=> UDP + Lipid A disaccharide (R04606, EC 2.4.1.182). Catalysed by lipid-A-disaccharide synthase: lpxB (PMK1_02503).
6. Lipid A disaccharide => 2,3,2'3'-Tetrakis(3-hydroxytetradecanoyl)-D-glucosaminyl-1,6-beta-D-glucosamine 1,4'-bisphosphate. ATP + Lipid A disaccharide <=> ADP + 2,3,2'3'-Tetrakis(3-hydroxytetradecanoyl)-D-glucosaminyl-1,6-beta-D-glucosamine 1,4'-bisphosphate (R04657, EC 2.7.1.130). Catalysed by tetraacyldisaccharide 4'-kinase: lpxK (PMK1_03278).
7. 2,3,2'3'-Tetrakis(3-hydroxytetradecanoyl)-D-glucosaminyl-1,6-beta-D-glucosamine 1,4'-bisphosphate => 3-Deoxy-D-manno-octulosonyl-lipid IV(A). 2,3,2'3'-Tetrakis(3-hydroxytetradecanoyl)-D-glucosaminyl-1,6-beta-D-glucosamine 1,4'-bisphosphate + CMP-3-deoxy-D-manno-octulosonate <=> 3-Deoxy-D-manno-octulosonyl-lipid IV(A) + CMP (R04658, EC 2.4.99.12). Catalysed by 3-deoxy-D-manno-octulosonic-acid transferase: waaA (PMK1_01477).
8. 3-Deoxy-D-manno-octulosonyl-lipid IV(A) => KDO2-lipid IVA. 3-Deoxy-D-manno-octulosonyl-lipid IV(A) + CMP-3-deoxy-D-manno-octulosonate <=> KDO2-lipid IVA + CMP (R05074, EC 2.4.99.13). Catalysed by 3-deoxy-D-manno-octulosonic-acid transferase: waaA.
9. KDO2-lipid IVA => Lauroyl-KDO2-lipid IV(A). Dodecanoyl-[acyl-carrier protein] + KDO2-lipid IVA <=> Lauroyl-KDO2-lipid IV(A) + Acyl-carrier protein (R05146, EC 2.3.1.241). Catalysed by Kdo2-lipid IVA lauroyltransferase/acyltransferase: htrB_1 (PMK1_02822), htrB_2 (PMK1_03407).
10. Lauroyl-KDO2-lipid IV(A) => KDO2-lipid A. Tetradecanoyl-[acp] + Lauroyl-KDO2-lipid IV(A) <=> KDO2-lipid A + Acyl-carrier protein (R05075, EC 2.3.1.243). Catalysed by lauroyl-Kdo2-lipid IVA myristoyltransferase: msbB (PMK1_04732).

Further reactions
* 1-Dephospho-KDO2-lipid A => 1-PEtN-KDO2-lipid A. Phosphatidylethanolamine + 1-Dephospho-KDO2-lipid A <=> Diacylglycerol + 1-PEtN-KDO2-lipid A (R12202, EC 2.7.8.43). Catalysed by lipid A ethanolaminephosphotransferase: eptA (PMK1_03140).
* Undecaprenyl phosphate alpha-L-Ara4N + 2,3,2'3'-Tetrakis(3-hydroxytetradecanoyl)-D-glucosaminyl-1,6-beta-D-glucosamine 1,4'-bisphosphate => Lipid IIA. Undecaprenyl phosphate alpha-L-Ara4N + 2,3,2'3'-Tetrakis(3-hydroxytetradecanoyl)-D-glucosaminyl-1,6-beta-D-glucosamine 1,4'-bisphosphate <=> Lipid IIA + di-trans,poly-cis-Undecaprenyl phosphate (R09773, EC 2.4.2.43). Catalysed by 4-amino-4-deoxy-L-arabinose transferase: arnT (PMK1_01345).
* Lipid IIA => Lipid IIB. Palmitoylphosphatidylcholine + Lipid IIA <=> 2-Acyl-sn-glycero-3-phosphocholine + Lipid IIB (R12206, EC 2.3.1.251). Catalysed by lipid IVA palmitoyltransferase: pagP (PMK1_02989).
* 2,3,2'3'-Tetrakis(3-hydroxytetradecanoyl)-D-glucosaminyl-1,6-beta-D-glucosamine 1,4'-bisphosphate => Lipid IVB. Palmitoylphosphatidylcholine + 2,3,2'3'-Tetrakis(3-hydroxytetradecanoyl)-D-glucosaminyl-1,6-beta-D-glucosamine 1,4'-bisphosphate <=> 2-Acyl-sn-glycero-3-phosphocholine + Lipid IVB (R12187, EC 2.3.1.251). Catalysed by lipid IVA palmitoyltransferase: pagP.
* Undecaprenyl phosphate alpha-L-Ara4N + Lipid IVB => Lipid IIB. Undecaprenyl phosphate alpha-L-Ara4N + Lipid IVB <=> Lipid IIB + di-trans,poly-cis-Undecaprenyl phosphate (R12207, EC 2.4.2.43). Catalysed by 4-amino-4-deoxy-L-arabinose transferase: arnT.
* Deacyl-lipid IVA => Deacyl-lipid IVB. Palmitoylphosphatidylcholine + Deacyl-lipid IVA <=> 2-Acyl-sn-glycero-3-phosphocholine + Deacyl-lipid IVB (R12200, EC 2.3.1.251). Catalysed by lipid IVA palmitoyltransferase: pagP.
* KDO2-lipid IVA => (9Z)-Hexadec-9-enoyl-KDO2-lipid IV(A). Hexadecenoyl-[acyl-carrier protein] + KDO2-lipid IVA <=> (9Z)-Hexadec-9-enoyl-KDO2-lipid IV(A) + Acyl-carrier protein (R10906, EC 2.3.1.242). Catalysed by KDO2-lipid IV(A) palmitoleoyltransferase: htrB_3 (PMK1_03505).
* (9Z)-Hexadec-9-enoyl-KDO2-lipid IV(A) => Palmitoleoyl-myristoyl-KDO2-lipid A. Tetradecanoyl-[acp] + (9Z)-Hexadec-9-enoyl-KDO2-lipid IV(A) <=> Palmitoleoyl-myristoyl-KDO2-lipid A + Acyl-carrier protein (R12197, EC 2.3.1.243). Catalysed by lauroyl-Kdo2-lipid IVA myristoyltransferase: msbB.
* Undecaprenyl phosphate alpha-L-Ara4N + KDO2-lipid A => alpha-Kdo-(2->4)-alpha-Kdo-(2->6)-[4-P-L-Ara4N]-lipid A. KDO2-lipid A + Undecaprenyl phosphate alpha-L-Ara4N <=> alpha-Kdo-(2->4)-alpha-Kdo-(2->6)-[4-P-L-Ara4N]-lipid A + di-trans,poly-cis-Undecaprenyl phosphate (R09781, EC 2.4.2.43). Catalysed by 4-amino-4-deoxy-L-arabinose transferase: arnT.
* KDO2-lipid A => KDO2-lipid A 1-diphosphate. di-trans,poly-cis-Undecaprenyl diphosphate + KDO2-lipid A <=> di-trans,poly-cis-Undecaprenyl phosphate + KDO2-lipid A 1-diphosphate (R11186, EC 2.7.4.29). Catalysed by Kdo2-lipid A phosphotransferase: yeiU (PMK1_00094).
* KDO2-lipid A => PEtN-KDO2-lipid A. Phosphatidylethanolamine + KDO2-lipid A <=> 1,2-Diacyl-sn-glycerol + PEtN-KDO2-lipid A (R11204, EC 2.7.8.42). Catalysed by KDO II ethanolaminephosphotransferase: eptB (PMK1_01405).
* KDO2-lipid A => KDO2-lipid A 1-(2-aminoethyl diphosphate). Phosphatidylethanolamine + KDO2-lipid A <=> Diacylglycerol + KDO2-lipid A 1-(2-aminoethyl diphosphate) (R11555, EC 2.7.8.43). Catalysed by lipid A ethanolaminephosphotransferase: eptA.
* KDO2-lipid A 1-(2-aminoethyl diphosphate) => KDO2-lipid A 1,4'-bis(2-aminoethyl diphosphate). Phosphatidylethanolamine + KDO2-lipid A 1-(2-aminoethyl diphosphate) <=> Diacylglycerol + KDO2-lipid A 1,4'-bis(2-aminoethyl diphosphate) (R11557, EC 2.7.8.43). Catalysed by lipid A ethanolaminephosphotransferase: eptA.
* KDO2-lipid A => (S)-2-Hydroxymyristate-modified lipid A. KDO2-lipid A + 2-Oxoglutarate + Oxygen <=> (S)-2-Hydroxymyristate-modified lipid A + Succinate + CO2 (R12210, EC 1.14.11.-). Catalysed by beta-hydroxylase: PMK1_00472.
* KDO2-lipid A => C16-KDO2-lipid A. Palmitoylphosphatidylcholine + KDO2-lipid A <=> 2-Acyl-sn-glycero-3-phosphocholine + C16-KDO2-lipid A (R12211, EC 2.3.1.251). Catalysed by lipid IVA palmitoyltransferase: pagP.
* Octadecanoyl-[acyl-carrier protein] + H. pylori KDO2-lipid IVA <=> Stearoyl-KDO2-lipid IVA + Acyl-carrier protein (R12193, EC 2.3.1.-). Catalysed by Kdo2-lipid IVA lauroyltransferase/acyltransferase: htrB_1, htrB_2.
* 3-Deoxy-D-manno-octulosonyl-lipid IV(A) + CMP-3-deoxy-D-manno-octulosonate <=> Di[3-deoxy-D-manno-octulosonyl]-lipid IV(A) + CMP (R06285, EC 2.4.99.13). Catalysed by 3-deoxy-D-manno-octulosonic-acid transferase: waaA.

Other genes on the map
* rfaC (PMK1_01468): Lipopolysaccharide heptosyltransferase 1 [K02841; EC 2.4.99.23]
* rfaF (PMK1_01467): ADP-heptose--LPS heptosyltransferase 2 [K02843; EC 2.4.99.24]
* rfaQ (PMK1_01473): Lipopolysaccharide core heptosyltransferase RfaQ [K02849; EC 2.4.99.25]
* epsJ_1 (PMK1_01476): putative glycosyltransferase EpsJ [K19354; EC 2.4.1.-]
* rfaG (PMK1_01474): Lipopolysaccharide core biosynthesis protein RfaG [K02844; EC 2.4.1.-]

Modules complete in this genome
* KDO2-lipid A biosynthesis, Raetz pathway, LpxL-LpxM type (M00060)
